# Cardiolipin Biosynthesis CL(i-13:0/i-12:0/i-20:0/a-13:0) (SMP0057136, PW058057)

Organism: Homo sapiens
Category: Disease

## Description
Cardiolipin (CL) is an important component of the inner mitochondrial membrane where it constitutes about 20% of the total lipid composition. It is essential for the optimal function of numerous enzymes that are involved in mitochondrial energy metabolism. (Wikipedia) Cardiolipin biosynthesis occurs mainly in the mitochondria, but there also exists an alternative synthesis route for CDP-diacylglycerol that takes place in the endoplasmic reticulum. This second route may supplement this pathway. All membrane-localized enzymes are coloured dark green in the image. First, dihydroxyacetone phosphate (or glycerone phosphate) from glycolysis is used by the cytosolic enzyme glycerol-3-phosphate dehydrogenase [NAD(+)] to synthesize sn-glycerol 3-phosphate. Second, the mitochondrial outer membrane enzyme glycerol-3-phosphate acyltransferase esterifies an acyl-group to the sn-1 position of sn-glycerol 3-phosphate to form 1-acyl-sn-glycerol 3-phosphate (lysophosphatidic acid or LPA). Third, the enzyme 1-acyl-sn-glycerol-3-phosphate acyltransferase converts LPA into phosphatidic acid (PA or 1,2-diacyl-sn-glycerol 3-phosphate) by esterifying an acyl-group to the sn-2 position of the glycerol backbone. PA is then transferred to the inner mitochondrial membrane to continue cardiolipin synthesis. Fourth, magnesium-dependent phosphatidate cytidylyltransferase catalyzes the conversion of PA into CDP-diacylglycerol. Fifth, CDP-diacylglycerol--glycerol-3-phosphate 3-phosphatidyltransferase synthesizes phosphatidylglycerophosphate (PGP). Sixth, phosphatidylglycerophosphatase and protein-tyrosine phosphatase dephosphorylates PGP to form phosphatidylglycerol (PG). Last, cardiolipin synthase catalyzes the synthesis of cardiolipin by transferring a phosphatidyl group from a second CDP-diacylglycerol to PG. It requires a divalent metal cation cofactor. Newly synthesized cardiolipins undergo remodeling, a process carried out by the enzyme tafazzin. A mutated tafazzin gene disrupts this post-synthetic remodeling and causes Barth syndrome (BTHS), an X-linked human disease (PMID: 16973164). BTHS patients seem to lack acyl specificity and consequently, many potential cardiolipin species can exist (PMID: 16226238).

## Proteins
Phosphatidate cytidylyltransferase 2 (CDS2, O95674); Cardiolipin synthase (CRLS1, Q9UJA2); CDP-diacylglycerol--glycerol-3-phosphate 3-phosphatidyltransferase, mitochondrial (PGS1, Q32NB8); Glycerol-3-phosphate acyltransferase 1, mitochondrial (GPAM, Q9HCL2); Glycerol-3-phosphate dehydrogenase [NAD(+)], cytoplasmic (GPD1, P21695); Phosphatidylglycerophosphatase and protein-tyrosine phosphatase 1 (PTPMT1, Q8WUK0); 1-acyl-sn-glycerol-3-phosphate acyltransferase epsilon (AGPAT5, Q9NUQ2)

## Metabolites
CDP-DG(i-13:0/i-12:0); CDP-DG(i-20:0/a-13:0); CL(i-13:0/i-12:0/i-20:0/a-13:0); Coenzyme A; Cytidine monophosphate; Cytidine triphosphate; Dihydroxyacetone phosphate; Glycerol 3-phosphate; Hydrogen Ion; Isododecanoyl-CoA; Isotridecanoyl-CoA; LPA(i-13:0/0:0); NAD; NADH; PA(i-13:0/i-12:0); PG(i-13:0/i-12:0); PGP(i-13:0/i-12:0); Phosphate; Pyrophosphate; Water

## Reactions and transport
1. NADH + Dihydroxyacetone phosphate + Hydrogen Ion => NAD + Glycerol 3-phosphate; enzyme: Glycerol-3-phosphate dehydrogenase [NAD(+)], cytoplasmic (GPD1)
2. Isotridecanoyl-CoA + Glycerol 3-phosphate => Coenzyme A + LPA(i-13:0/0:0); enzyme: Glycerol-3-phosphate acyltransferase 1, mitochondrial (GPAM)
3. LPA(i-13:0/0:0) + Isododecanoyl-CoA => Coenzyme A + PA(i-13:0/i-12:0); enzyme: 1-acyl-sn-glycerol-3-phosphate acyltransferase epsilon (AGPAT5)
4. Cytidine triphosphate + PA(i-13:0/i-12:0) => CDP-DG(i-13:0/i-12:0) + Pyrophosphate; enzyme: Phosphatidate cytidylyltransferase 2 (CDS2); EC 2.7.7.41
5. CDP-DG(i-13:0/i-12:0) + Glycerol 3-phosphate => Cytidine monophosphate + PGP(i-13:0/i-12:0); enzyme: CDP-diacylglycerol--glycerol-3-phosphate 3-phosphatidyltransferase, mitochondrial (PGS1); EC 2.7.8.5
6. Water + PGP(i-13:0/i-12:0) => PG(i-13:0/i-12:0) + Phosphate; enzyme: Phosphatidylglycerophosphatase and protein-tyrosine phosphatase 1 (PTPMT1)
7. CDP-DG(i-20:0/a-13:0) + PG(i-13:0/i-12:0) => Cytidine monophosphate + CL(i-13:0/i-12:0/i-20:0/a-13:0); enzyme: Cardiolipin synthase (CRLS1)

## Linked pathways
Glycolysis via Dihydroxyacetone phosphate

## References
PMID 16678169, PMID 21173190, PMID 22409430, PMID 18238778, PMID 16460752, PMID 24549054, PMID 7772607, PMID 14702039, PMID 17974005